A KEGG organism pathway
Organism: Klebsiella variicola 342 (Prokaryotes > Bacteria > Enterobacteria > Klebsiella) (part 8 of 11)
The steps and any description are KEGG's general ones. This genome's genes are matched to them by orthology.

Further reactions:
  D-Alanine <=> D-Alanyl-D-alanine. ATP + 2 D-Alanine <=> ADP + Orthophosphate + D-Alanyl-D-alanine (R01150, EC 6.3.2.4). Catalysed by D-alanine-D-alanine ligase: ddlA (KPK_4364), ddlB (KPK_4645).
  Pyruvate <=> Mercaptopyruvate. Mercaptopyruvate + Thioredoxin <=> Hydrogen sulfide + Pyruvate + Thioredoxin disulfide (R03105, EC 2.8.1.2). Catalysed by thiosulfate/3-mercaptopyruvate sulfurtransferase: sseA (KPK_1268).
  L-Cysteine <=> D-Cysteine (R00903, EC 5.1.1.10). Catalysed by amino-acid racemase: KPK_0861.
  D-Cysteine <=> Pyruvate. D-Cysteine + H2O <=> Hydrogen sulfide + Ammonia + Pyruvate (R01874, EC 4.4.1.15). Catalysed by D-cysteine desulfhydrase: dcyD (KPK_1864).
  Pyruvate <=> Acetate. Pyruvate + Ubiquinone + H2O <=> Acetate + Ubiquinol + CO2 (R03145, EC 1.2.5.1). Catalysed by pyruvate dehydrogenase (quinone): poxB (KPK_3658).
  3-Sulfinylpyruvate <=> 3-Sulfino-L-alanine. 3-Sulfino-L-alanine + 2-Oxoglutarate <=> 3-Sulfinylpyruvate + L-Glutamate (R02619, EC 2.6.1.1). Catalysed by aspartate aminotransferase: aatB, aatA; aspartate aminotransferase: aspC.
  L-Cysteine + [Enzyme]-cysteine <=> [Enzyme]-S-sulfanylcysteine. [Enzyme]-cysteine + L-Cysteine <=> [Enzyme]-S-sulfanylcysteine + L-Alanine (R07460, EC 2.8.1.7). Catalysed by cysteine desulfurase: iscS (KPK_1257), nifS (KPK_1705).
  Taurine <=> Sulfoacetaldehyde. Taurine + 2-Oxoglutarate <=> Sulfoacetaldehyde + L-Glutamate (R01684, EC 2.6.1.55). Catalysed by taurine---2-oxoglutarate transaminase: KPK_4007.
  Sulfoacetaldehyde <=> 2-Hydroxyethanesulfonate. Sulfoacetaldehyde + NADPH + H+ <=> 2-Hydroxyethanesulfonate + NADP+ (R02600, EC 1.1.1.313). Catalysed by sulfoacetaldehyde reductase: KPK_4008.
  Pyruvate <=> (R)-Lactate. (R)-Lactate + Quinone <=> Pyruvate + Hydroquinone (R11591, EC 1.1.5.12). Catalysed by D-lactate dehydrogenase (quinone): dld.
  Mercaptopyruvate <=> L-Cysteine. L-Cysteine + 2-Oxoglutarate <=> Mercaptopyruvate + Glutamate (R00896, EC 2.6.1.1). Catalysed by aspartate aminotransferase: aatB, aatA; aspartate aminotransferase: aspC.
  Methylglyoxal <=> Hydroxyacetone. Methylglyoxal + NADPH + H+ <=> Hydroxyacetone + NADP+ (R02528, EC 1.1.1.-). Catalysed by NADP-dependent alcohol dehydrogenase: yqhD (KPK_0690).
  Phosphoenolpyruvate <=> Pyruvate. Nucleoside triphosphate + Pyruvate <=> NDP + Phosphoenolpyruvate (R02320, EC 2.7.1.40). Catalysed by pyruvate kinase: pykA, pykF.
  Oxaloacetate <=> L-Aspartate. L-Aspartate + H2O + Oxygen <=> Oxaloacetate + Ammonia + Hydrogen peroxide (R00357, EC 1.4.3.16). Catalysed by L-aspartate oxidase: nadB.
  Oxaloacetate <=> Pyruvate. Oxaloacetate + 2 Sodium cation <=> Pyruvate + CO2 + 2 Sodium cation (R12212, EC 7.2.4.2). Catalysed by oxaloacetate decarboxylase (Na+ extruding) subunit alpha: oadA_2 (KPK_0484), oadA_1 (KPK_4718); oxaloacetate decarboxylase (Na+ extruding) subunit gamma: oadG_2 (KPK_0483), oadG_1 (KPK_4717); carboxybiotin decarboxylase: oadB_2 (KPK_0485), oadB_1 (KPK_4719).
  L-Threonine <=> L-Threonine O-3-phosphate. L-Threonine + ATP <=> L-Threonine O-3-phosphate + ADP (R06531, EC 2.7.1.177). Catalysed by L-threonine kinase: pduX (KPK_0892).
  L-Threonine O-3-phosphate <=> D-1-Aminopropan-2-ol O-phosphate. L-Threonine O-3-phosphate <=> D-1-Aminopropan-2-ol O-phosphate + CO2 (R06530, EC 4.1.1.81). Catalysed by threonine-phosphate decarboxylase: cobD (KPK_0891).
  2-Oxoglutarate <=> Succinyl-CoA. 2-Oxoglutarate + CoA + NAD+ <=> Succinyl-CoA + CO2 + NADH + H+ (R08549, EC 1.2.1.105). Catalysed by 2-oxoglutarate dehydrogenase E1 component: sucA; dihydrolipoyl dehydrogenase: acoD, lpdA; 2-oxoglutarate dehydrogenase E2 component (dihydrolipoamide succinyltransferase): sucB.
  D-Glutamate <=> D-Glutamine. D-Glutamine + H2O <=> D-Glutamate + Ammonia (R01579, EC 3.5.1.2). Catalysed by glutaminase: KPK_2743.
  L-Glutamine <=> D-Glutamine (R00579, EC 5.1.1.10). Catalysed by amino-acid racemase: KPK_0861.
  5'-Methylthioadenosine <=> 5'-S-Methyl-5'-thioinosine. 5'-Methylthioadenosine + H2O <=> 5'-S-Methyl-5'-thioinosine + Ammonia (R09660, EC 3.5.4.31). Catalysed by 5-methylthioadenosine/S-adenosylhomocysteine deaminase: KPK_B0072.
  Succinate semialdehyde <=> 2,4-Dihydroxyhept-2-enedioate. Succinate semialdehyde + Pyruvate <=> 2,4-Dihydroxyhept-2-enedioate (R01647, EC 4.1.2.52). Catalysed by 4-hydroxy-2-oxoheptanedioate aldolase: hpaI (KPK_4837).
  2-Hydroxy-2,4-pentadienoate <=> 2-Hydroxy-6-oxonona-2,4-diene-1,9-dioate. 2-Hydroxy-2,4-pentadienoate + Succinate <=> 2-Hydroxy-6-oxonona-2,4-diene-1,9-dioate + H2O (R02603, EC 3.7.1.14). Catalysed by 2-hydroxy-6-oxonona-2,4-dienedioate hydrolase: mhpC.
  2-Methylprop-2-enoyl-CoA <=> (S)-3-Hydroxyisobutyryl-CoA. 2-Methylprop-2-enoyl-CoA + H2O <=> (S)-3-Hydroxyisobutyryl-CoA (R04224, EC 4.2.1.17). Catalysed by enoyl-CoA hydratase: paaF; 3-hydroxyacyl-CoA dehydrogenase / enoyl-CoA hydratase / 3-hydroxybutyryl-CoA epimerase: fadJ; 3-hydroxyacyl-CoA dehydrogenase / enoyl-CoA hydratase / 3-hydroxybutyryl-CoA epimerase / enoyl-CoA isomerase: fadB.
  (S)-3-Hydroxyisobutyrate <=> (S)-Methylmalonate semialdehyde. (S)-3-Hydroxyisobutyrate + NAD+ <=> (S)-Methylmalonate semialdehyde + NADH + H+ (R05066, EC 1.1.1.31). Catalysed by 3-hydroxyisobutyrate dehydrogenase: KPK_2679.
  (S)-Methylmalonate semialdehyde <=> Propanoyl-CoA. (S)-Methylmalonate semialdehyde + CoA + NAD+ <=> Propanoyl-CoA + CO2 + NADH + H+ (R00935, EC 1.2.1.27). Catalysed by malonate-semialdehyde dehydrogenase (acetylating) / methylmalonate-semialdehyde dehydrogenase: mmsA.
  (S)-Methylmalonate semialdehyde <=> L-3-Aminoisobutanoate. L-3-Aminoisobutanoate + 2-Oxoglutarate <=> (S)-Methylmalonate semialdehyde + L-Glutamate (R04188, EC 2.6.1.22). Catalysed by 4-aminobutyrate aminotransferase / (S)-3-amino-2-methylpropionate transaminase / 5-aminovalerate transaminase: gabT.
  (9Z,12Z,15Z)-Octadecatrienoic acid <=> Phosphatidylcholine. Phosphatidylcholine + H2O <=> 1-Acyl-sn-glycero-3-phosphocholine + (9Z,12Z,15Z)-Octadecatrienoic acid (R07859, EC 3.1.1.4). Catalysed by phospholipase A1/A2: pldA (KPK_5362).
  (9Z,12Z,15Z)-Octadecatrienoic acid <=> Phosphatidylcholine. Phosphatidylcholine + H2O <=> 2-Acyl-sn-glycero-3-phosphocholine + (9Z,12Z,15Z)-Octadecatrienoic acid (R07860, EC 3.1.1.32). Catalysed by phospholipase A1/A2: pldA.
  D-Phenylalanine <=> Phenylpyruvate. D-Phenylalanine + H2O + Quinone <=> Phenylpyruvate + Ammonia + Hydroquinone (R01374, EC 1.4.5.1). Catalysed by D-amino-acid dehydrogenase: dadA (KPK_1985), KPK_2146.
  2-Phenylacetamide <=> Phenylacetic acid. 2-Phenylacetamide + H2O <=> Phenylacetic acid + Ammonia (R02540, EC 3.5.1.4). Catalysed by amidase: KPK_2671.
  Phenylacetic acid <=> Phenylacetaldehyde. Phenylacetaldehyde + NAD+ + H2O <=> Phenylacetic acid + NADH + H+ (R02536, EC 1.2.1.39). Catalysed by phenylacetaldehyde dehydrogenase: feaB (KPK_3016), KPK_4047.
  L-Phenylalanine <=> N-Acetyl-L-phenylalanine. Acetyl-CoA + L-Phenylalanine <=> CoA + N-Acetyl-L-phenylalanine (R00693, EC 2.3.1.53). Catalysed by L-phenylalanine/L-methionine N-acetyltransferase: KPK_0307.
  L-Phenylalanine <=> 2-Phenylacetamide. L-Phenylalanine + Oxygen <=> 2-Phenylacetamide + CO2 (R00698, EC 1.11.1.21). Catalysed by catalase-peroxidase: katG (KPK_2536).
  4-Hydroxyphenylacetaldehyde <=> 4-Hydroxyphenylacetate. 4-Hydroxyphenylacetaldehyde + NAD+ + H2O <=> 4-Hydroxyphenylacetate + NADH + H+ (R02695, EC 1.2.1.39). Catalysed by phenylacetaldehyde dehydrogenase: feaB, KPK_4047.
  4-Hydroxyphenylacetate <=> 3,4-Dihydroxyphenylacetate. 4-Hydroxyphenylacetate + Oxygen + NADH + H+ <=> 3,4-Dihydroxyphenylacetate + NAD+ + H2O (R02698, EC 1.14.14.9). Catalysed by flavin reductase (NADH): hpaC.
  Mandelonitrile <=> Prunasin. Prunasin + H2O <=> Mandelonitrile + D-Glucose (R02558, EC 3.2.1.21). Catalysed by beta-glucosidase: bglX (KPK_1599), KPK_A0120.
  Prunasin <=> Amygdalin. Prunasin + D-Glucose <=> Amygdalin + H2O (R02985, EC 3.2.1.21). Catalysed by beta-glucosidase: bglX, KPK_A0120.
  Quercetin <=> Isoquercitrin. Isoquercitrin + H2O <=> Quercetin + beta-D-Glucose (R13065, EC 3.2.1.21). Catalysed by beta-glucosidase: bglX, KPK_A0120.
  4-Coumaryl alcohol <=> p-Hydroxyphenyl lignin (R04007, EC 1.11.1.21). Catalysed by catalase-peroxidase: katG.
  Coniferyl alcohol <=> Guaiacyl lignin (R02596, EC 1.11.1.21). Catalysed by catalase-peroxidase: katG.
  Sinapyl alcohol <=> Syringyl lignin (R03919, EC 1.11.1.21). Catalysed by catalase-peroxidase: katG.
  Itaconate <=> Itaconyl-CoA. ATP + Itaconate + CoA <=> ADP + Orthophosphate + Itaconyl-CoA (R02404, EC 6.2.1.5). Catalysed by succinyl-CoA synthetase alpha subunit: sucD; succinyl-CoA synthetase beta subunit: sucC.
  Glycerone phosphate <=> Methylglyoxal. Glycerone phosphate <=> Methylglyoxal + Orthophosphate (R01016, EC 4.2.3.3). Catalysed by methylglyoxal synthase: mgsA (KPK_3576).
  2-Deoxy-5-keto-D-gluconic acid 6-phosphate <=> 2-Deoxy-5-keto-D-gluconic acid. 2-Deoxy-5-keto-D-gluconic acid + ATP <=> 2-Deoxy-5-keto-D-gluconic acid 6-phosphate + ADP (R05661, EC 2.7.1.92). Catalysed by 5-dehydro-2-deoxygluconokinase: KPK_4994.
  D-Ribulose 5-phosphate <=> D-Ribulose. ATP + D-Ribulose <=> ADP + D-Ribulose 5-phosphate (R01526, EC 2.7.1.16). Catalysed by L-ribulokinase: araB (KPK_4680).
  GTP <=> GMP. GTP + H2O <=> GMP + Diphosphate (R00426, EC 3.6.1.9). Catalysed by nucleoside triphosphate diphosphatase: KPK_0997.
  GTP <=> Guanosine 3'-diphosphate 5'-triphosphate. ATP + GTP <=> AMP + Guanosine 3'-diphosphate 5'-triphosphate (R00429, EC 2.7.6.5). Catalysed by GTP pyrophosphokinase: relA (KPK_0996); GTP diphosphokinase / guanosine-3',5'-bis(diphosphate) 3'-diphosphatase: spoT (KPK_0098).
  Guanosine 3'-diphosphate 5'-triphosphate <=> Guanosine 3',5'-bis(diphosphate). Guanosine 3'-diphosphate 5'-triphosphate + H2O <=> Guanosine 3',5'-bis(diphosphate) + Orthophosphate (R03409, EC 3.6.1.11, 3.6.1.40). Catalysed by exopolyphosphatase / guanosine-5'-triphosphate,3'-diphosphate pyrophosphatase: ppx (KPK_1303), gppA (KPK_5399).
  Guanosine 3',5'-bis(diphosphate) <=> GDP. Guanosine 3',5'-bis(diphosphate) + H2O <=> GDP + Diphosphate (R00336, EC 3.1.7.2). Catalysed by GTP diphosphokinase / guanosine-3',5'-bis(diphosphate) 3'-diphosphatase: spoT.
  GDP <=> GTP. GTP + Pyruvate <=> GDP + Phosphoenolpyruvate (R00430, EC 2.7.1.40). Catalysed by pyruvate kinase: pykA, pykF.
  GTP <=> 3',5'-Cyclic GMP. GTP <=> 3',5'-Cyclic GMP + Diphosphate (R00434, EC 4.6.1.1). Catalysed by adenylate cyclase, class 1: cyaA (KPK_5373).
  GMP <=> Guanosine. ATP + Guanosine <=> ADP + GMP (R01228, EC 2.7.1.73). Catalysed by inosine kinase: gsk (KPK_4222).
  Guanine <=> GMP. GMP + Diphosphate <=> Guanine + 5-Phospho-alpha-D-ribose 1-diphosphate (R01229, EC 2.4.2.22, 2.4.2.8). Catalysed by hypoxanthine phosphoribosyltransferase: hpt (KPK_4603); xanthine phosphoribosyltransferase: gpt (KPK_4482).
  Xanthine <=> Xanthosine 5'-phosphate. Xanthosine 5'-phosphate + Diphosphate <=> Xanthine + 5-Phospho-alpha-D-ribose 1-diphosphate (R02142, EC 2.4.2.22, 2.4.2.8). Catalysed by hypoxanthine phosphoribosyltransferase: hpt; xanthine phosphoribosyltransferase: gpt.
  Xanthosine 5'-phosphate <=> Xanthosine. Xanthosine 5'-phosphate + H2O <=> Xanthosine + Orthophosphate (R02719, EC 3.1.3.5). Catalysed by 5'-nucleotidase: nagD; 5'/3'-nucleotidase: surE; 5'-nucleotidase / UDP-sugar diphosphatase: ushA.
  Xanthosine <=> Xanthine. Xanthosine + Orthophosphate <=> Xanthine + alpha-D-Ribose 1-phosphate (R02297, EC 2.4.2.1). Catalysed by purine-nucleoside phosphorylase: deoD; purine/pyrimidine-nucleoside phosphorylase: KPK_4351.
  dGTP <=> dGMP. dGTP + H2O <=> dGMP + Diphosphate (R01855, EC 3.6.1.-). Catalysed by XTP/dITP diphosphohydrolase: rdgB (KPK_0721).
  dGTP <=> Deoxyguanosine. dGTP + H2O <=> Deoxyguanosine + Triphosphate (R01856, EC 3.1.5.1). Catalysed by dGTPase: dgt (KPK_4558).
  Deoxyguanosine <=> dGMP. dGMP + H2O <=> Deoxyguanosine + Orthophosphate (R01968, EC 3.1.3.5, 3.1.3.89). Catalysed by 5'-nucleotidase: nagD; 5'/3'-nucleotidase: surE; 5'-deoxynucleotidase: yfbR (KPK_1466); 5'-nucleotidase / UDP-sugar diphosphatase: ushA.
  Deoxyguanosine <=> Guanine. Deoxyguanosine + Orthophosphate <=> Guanine + 2-Deoxy-D-ribose 1-phosphate (R01969, EC 2.4.2.1). Catalysed by purine-nucleoside phosphorylase: deoD.
  GTP <=> dGTP. GTP + Formate <=> dGTP + CO2 + H2O (R11633, EC 1.1.98.6). Catalysed by ribonucleoside-triphosphate reductase (formate): nrdD (KPK_5019).
  Dihydrofolate <=> Folate. Dihydrofolate + NAD+ <=> Folate + NADH + H+ (R02235, EC 1.5.1.3). Catalysed by dihydrofolate reductase: folA.
  Folate <=> Tetrahydrofolate. Tetrahydrofolate + 2 NAD+ <=> Folate + 2 NADH + 2 H+ (R00937, EC 1.5.1.3). Catalysed by dihydrofolate reductase: folA.
  Tetrahydrofolate <=> 10-Formyltetrahydrofolate. 10-Formyltetrahydrofolate + H2O <=> Formate + Tetrahydrofolate (R00944, EC 3.5.1.10). Catalysed by formyltetrahydrofolate deformylase: purU (KPK_2102).
  Folinic acid <=> 5,10-Methenyltetrahydrofolate. ATP + Folinic acid + H+ <=> ADP + Orthophosphate + 5,10-Methenyltetrahydrofolate (R02301, EC 6.3.3.2). Catalysed by 5-formyltetrahydrofolate cyclo-ligase: KPK_0753.
  Tetrahydrofolate <=> 10-Formyltetrahydrofolate. L-Methionyl-tRNA + 10-Formyltetrahydrofolate <=> Tetrahydrofolate + N-Formylmethionyl-tRNA (R03940, EC 2.1.2.9). Catalysed by methionyl-tRNA formyltransferase: fmt (KPK_0428).
  Tetrahydrofolate <=> 5,10-Methenyltetrahydrofolate. 5'-Phosphoribosylglycinamide + 5,10-Methenyltetrahydrofolate + H2O <=> 5'-Phosphoribosyl-N-formylglycinamide + Tetrahydrofolate (R04326, EC 2.1.2.2). Catalysed by phosphoribosylglycinamide formyltransferase 1: purN.
  Folate <=> Tetrahydrofolate. Tetrahydrofolate + 2 NADP+ <=> Folate + 2 NADPH + 2 H+ (R00940, EC 1.5.1.3). Catalysed by dihydrofolate reductase: folA.
  Dihydrofolate <=> Folate. Dihydrofolate + NADP+ <=> Folate + NADPH + H+ (R02236, EC 1.5.1.3). Catalysed by dihydrofolate reductase: folA.
  Thiosulfate <=> Sulfite. Thiosulfate + Cyanide ion <=> Sulfite + Thiocyanate (R01931, EC 2.8.1.1). Catalysed by thiosulfate/3-mercaptopyruvate sulfurtransferase: sseA; thiosulfate sulfurtransferase: glpE (KPK_0323).
  P1,P4-Bis(5'-adenosyl)tetraphosphate <=> ADP. P1,P4-Bis(5'-adenosyl)tetraphosphate + H2O <=> 2 ADP (R00125, EC 3.6.1.41). Catalysed by bis(5'-nucleosyl)-tetraphosphatase (symmetrical): apaH (KPK_4696).
  AMP <=> Adenine. AMP + H2O <=> Adenine + D-Ribose 5-phosphate (R00182, EC 3.2.2.4). Catalysed by AMP nucleosidase: amn (KPK_1745); pyrimidine/purine-5'-nucleotide nucleosidase: KPK_0984.
  Adenosine <=> Adenine. Adenosine + Orthophosphate <=> Adenine + alpha-D-Ribose 1-phosphate (R01561, EC 2.4.2.1). Catalysed by purine-nucleoside phosphorylase: deoD; purine-nucleoside/S-methyl-5'-thioadenosine phosphorylase / adenosine deaminase: KPK_1205, KPK_2208; purine/pyrimidine-nucleoside phosphorylase: KPK_4351.
  AMP <=> Adenine. AMP + Diphosphate <=> Adenine + 5-Phospho-alpha-D-ribose 1-diphosphate (R00190, EC 2.4.2.7). Catalysed by adenine phosphoribosyltransferase: apt (KPK_4229).
  ATP <=> AMP. ATP + H2O <=> AMP + Diphosphate (R00087, EC 3.6.1.9). Catalysed by nucleoside triphosphate diphosphatase: KPK_0997.
  ATP <=> 3',5'-Cyclic AMP. ATP <=> 3',5'-Cyclic AMP + Diphosphate (R00089, EC 4.6.1.1). Catalysed by adenylate cyclase, class 1: cyaA.
  3',5'-Cyclic AMP <=> AMP. 3',5'-Cyclic AMP + H2O <=> AMP (R00191, EC 3.1.4.53). Catalysed by 3',5'-cyclic-AMP phosphodiesterase: cpdA (KPK_0676), KPK_4985.
  dATP <=> dADP. dATP + Pyruvate <=> dADP + Phosphoenolpyruvate (R01138, EC 2.7.1.40). Catalysed by pyruvate kinase: pykA, pykF.
  dADP <=> dAMP. ATP + dAMP <=> ADP + dADP (R01547, EC 2.7.4.3). Catalysed by adenylate kinase: adk.
  dAMP <=> Deoxyadenosine. dAMP + H2O <=> Deoxyadenosine + Orthophosphate (R02088, EC 3.1.3.5, 3.1.3.89). Catalysed by 5'-nucleotidase: nagD; 5'/3'-nucleotidase: surE; 5'-deoxynucleotidase: yfbR; 5'-nucleotidase / UDP-sugar diphosphatase: ushA.
  Deoxyadenosine <=> Deoxyinosine. Deoxyadenosine + H2O <=> Deoxyinosine + Ammonia (R02556, EC 3.5.4.4). Catalysed by adenosine deaminase: add.
  Deoxyadenosine <=> Adenine. Deoxyadenosine + Orthophosphate <=> Adenine + 2-Deoxy-D-ribose 1-phosphate (R02557, EC 2.4.2.1). Catalysed by purine-nucleoside phosphorylase: deoD.
  ATP <=> dATP. ATP + Formate <=> dATP + CO2 + H2O (R11634, EC 1.1.98.6). Catalysed by ribonucleoside-triphosphate reductase (formate): nrdD.
  Dimethyl sulfone <=> Methanesulfonic acid. Dimethyl sulfone + 2 Reduced FMN + 2 Oxygen <=> Methanesulfonic acid + Formaldehyde + 2 FMN + 2 H2O (R10203, EC 1.14.14.35). Catalysed by dimethylsulfone monooxygenase: KPK_2268.
  Methanesulfonic acid <=> Sulfite. Methanesulfonic acid + Reduced FMN + Oxygen <=> FMN + Sulfite + H2O + Formaldehyde (R10206, EC 1.14.14.34, 1.14.14.5). Catalysed by FMN reductase: ssuE (KPK_3595); alkanesulfonate monooxygenase: KPK_0973, KPK_2212, ssuD (KPK_3597).
  Dimethyl sulfide <=> Dimethyl sulfoxide. Dimethyl sulfide + Menaquinone + H2O <=> Dimethyl sulfoxide + Menaquinol (R09501, EC 1.8.5.3). Catalysed by anaerobic dimethyl sulfoxide reductase subunit A: dmsA (KPK_3634); anaerobic dimethyl sulfoxide reductase subunit B: dmsB_1 (KPK_2876), dmsB_2 (KPK_3633); anaerobic dimethyl sulfoxide reductase subunit C: dmsC (KPK_3632).
  L-Methionine <=> L-Methionine S-oxide. L-Methionine + Thioredoxin disulfide + H2O <=> L-Methionine S-oxide + Thioredoxin (R02025, EC 1.8.4.14). Catalysed by L-methionine (R)-S-oxide reductase: KPK_1942.
  Cob(I)yrinate a,c diamide <=> Adenosyl cobyrinate a,c diamide. Cob(I)yrinate a,c diamide + ATP <=> Adenosyl cobyrinate a,c diamide + Triphosphate (R05220, EC 2.5.1.17). Catalysed by cob(I)alamin adenosyltransferase: KPK_0621; cob(I)alamin adenosyltransferase: btuR.
  1-(5'-Phosphoribosyl)-5-amino-4-imidazolecarboxamide <=> 5-Amino-4-imidazolecarboxyamide. 1-(5'-Phosphoribosyl)-5-amino-4-imidazolecarboxamide + Diphosphate <=> 5-Amino-4-imidazolecarboxyamide + 5-Phospho-alpha-D-ribose 1-diphosphate (R04378, EC 2.4.2.7). Catalysed by adenine phosphoribosyltransferase: apt.
  IMP <=> Inosine. ATP + Inosine <=> ADP + IMP (R01131, EC 2.7.1.73). Catalysed by inosine kinase: gsk.
  Hypoxanthine <=> Adenine. Adenine + H2O <=> Hypoxanthine + Ammonia (R01244, EC 3.5.4.2). Catalysed by adenine deaminase: KPK_1614.
  Hypoxanthine <=> Deoxyinosine. Deoxyinosine + Orthophosphate <=> Hypoxanthine + 2-Deoxy-D-ribose 1-phosphate (R02748, EC 2.4.2.1). Catalysed by purine-nucleoside phosphorylase: deoD.
  IMP <=> Hypoxanthine. IMP + Diphosphate <=> Hypoxanthine + 5-Phospho-alpha-D-ribose 1-diphosphate (R01132, EC 2.4.2.8). Catalysed by hypoxanthine phosphoribosyltransferase: hpt.
  IMP <=> GMP. IMP + Ammonia + NADP+ <=> GMP + NADPH + H+ (R01134, EC 1.7.1.7). Catalysed by GMP reductase: guaC (KPK_4633).
  Dimethylallyl diphosphate <=> tRNA containing 6-isopentenyladenosine. Dimethylallyl diphosphate + tRNA adenine <=> Diphosphate + tRNA containing 6-isopentenyladenosine (R01122, EC 2.5.1.75). Catalysed by tRNA dimethylallyltransferase: miaA (KPK_5099).
  3-Methyl-2-oxobutanoic acid <=> L-Valine. L-Valine + Pyruvate <=> 3-Methyl-2-oxobutanoic acid + L-Alanine (R01215, EC 2.6.1.66). Catalysed by valine--pyruvate aminotransferase: avtA (KPK_0169); alanine-synthesizing transaminase: KPK_1467.
  2-Oxobutanoate <=> Propanoyl-CoA. 2-Oxobutanoate + CoA <=> Propanoyl-CoA + Formate (R06987, EC 2.3.1.54). Catalysed by formate C-acetyltransferase: KPK_2017, pflB.
  alpha-D-Glucose <=> D-Fructose (R00878, EC 5.3.1.5). Catalysed by xylose isomerase: xylA_1 (KPK_0176), xylA_2 (KPK_4922).
  D-Fructose <=> D-Fructose 6-phosphate. ATP + D-Fructose <=> ADP + D-Fructose 6-phosphate (R00760, EC 2.7.1.4). Catalysed by fructokinase: KPK_1046, scrK (KPK_4071), mak (KPK_4349).
  D-Fructose 1-phosphate <=> Glycerone phosphate. D-Fructose 1-phosphate <=> Glycerone phosphate + D-Glyceraldehyde (R02568, EC 4.1.2.13). Catalysed by fructose-bisphosphate aldolase, class II: fbaA, KPK_4337, KPK_5486; fructose-bisphosphate aldolase, class I: fbaB.
  D-Fructose 1-phosphate <=> D-Fructose 1,6-bisphosphate. ATP + D-Fructose 1-phosphate <=> ADP + D-Fructose 1,6-bisphosphate (R13203, EC 2.7.1.56). Catalysed by 1-phosphofructokinase: fruK (KPK_1567).
  D-Mannose <=> D-Mannose 6-phosphate. Protein N(pi)-phospho-L-histidine + D-Mannose <=> Protein histidine + D-Mannose 6-phosphate (R02630, EC 2.7.1.191). Catalysed by mannose PTS system EIIA component: manX (KPK_1960); mannose PTS system EIIC component: manY (KPK_1959); mannose PTS system EIID component: manZ (KPK_1958).
  D-Fructose <=> D-Fructose 1-phosphate. Protein N(pi)-phospho-L-histidine + D-Fructose <=> Protein histidine + D-Fructose 1-phosphate (R03232, EC 2.7.1.202). Catalysed by fructose PTS system EIIA component: fruB (KPK_1566); fructose PTS system EIIB component: fruA (KPK_1568).
  alpha-D-Glucose <=> beta-D-Glucose (R01602, EC 5.1.3.3). Catalysed by aldose 1-epimerase: galM.
  beta-D-Glucose <=> beta-D-Glucose 6-phosphate. ATP + beta-D-Glucose <=> ADP + beta-D-Glucose 6-phosphate (R01600, EC 2.7.1.2). Catalysed by glucokinase: glk.
  alpha-D-Glucose <=> Dextrin. Dextrin + H2O <=> D-Glucose + Dextrin (R01791, EC 3.2.1.10). Catalysed by oligo-1,6-glucosidase: palI (KPK_A0108).
  alpha-D-Glucose 6-phosphate <=> alpha-D-Glucose. Protein N(pi)-phospho-L-histidine + D-Glucose <=> Protein histidine + alpha-D-Glucose 6-phosphate (R02738, EC 2.7.1.199). Catalysed by sugar PTS system EIIA component: crr (KPK_1374); glucose PTS system EIIB component: ptsG (KPK_3457); maltose/glucose PTS system EIICB component: malX (KPK_2947).
  CTP <=> CMP. CTP + H2O <=> CMP + Diphosphate (R00515, EC 3.6.1.65, 3.6.1.9, 3.6.1.-). Catalysed by nucleoside triphosphate diphosphatase: KPK_0997; nucleoside triphosphate pyrophosphatase: maf_2 (KPK_0462); (d)CTP diphosphatase: nudG (KPK_3232).
  CMP <=> Cytosine. CMP + H2O <=> Cytosine + D-Ribose 5-phosphate (R00510, EC 3.2.2.10). Catalysed by pyrimidine/purine-5'-nucleotide nucleosidase: KPK_0984.
  CMP <=> Cytidine. CMP + H2O <=> Cytidine + Orthophosphate (R00511, EC 3.1.3.5, 3.1.3.-). Catalysed by 5'-nucleotidase: nagD; 5'/3'-nucleotidase: surE; pyrimidine 5'-nucleotidase: yjjG (KPK_4783); 5'-nucleotidase / UDP-sugar diphosphatase: ushA.
  Cytidine <=> Uridine. Cytidine + H2O <=> Uridine + Ammonia (R01878, EC 3.5.4.5). Catalysed by cytidine deaminase: cdd (KPK_1584).
  Uridine <=> Uracil. Uridine + H2O <=> Uracil + D-Ribose (R01080, EC 3.2.2.3, 3.2.2.8). Catalysed by pyrimidine-specific ribonucleoside hydrolase: rihA (KPK_2440); non-specific riboncleoside hydrolase: rihC (KPK_4731).
  Uracil <=> Cytosine. Cytosine + H2O <=> Uracil + Ammonia (R00974, EC 3.5.4.1). Catalysed by cytosine/creatinine deaminase: codA (KPK_0366), KPK_2297, KPK_3944.
  Cytidine <=> Cytosine. Cytidine + H2O <=> Cytosine + D-Ribose (R02137, EC 3.2.2.8). Catalysed by pyrimidine-specific ribonucleoside hydrolase: rihA; non-specific riboncleoside hydrolase: rihC.
  Cytidine <=> Cytosine. Cytidine + Orthophosphate <=> Cytosine + alpha-D-Ribose 1-phosphate (R02296, EC 2.4.2.2). Catalysed by purine/pyrimidine-nucleoside phosphorylase: KPK_4351.
  CMP <=> Cytidine. ATP + Cytidine <=> ADP + CMP (R00513, EC 2.7.1.48). Catalysed by uridine kinase: udk (KPK_1647).
  CMP <=> Cytidine. UTP + Cytidine <=> UDP + CMP (R00516). Catalysed by uridine kinase: udk.
  CMP <=> Cytidine. GTP + Cytidine <=> GDP + CMP (R00517, EC 2.7.1.48). Catalysed by uridine kinase: udk.
  CMP <=> Cytidine. dATP + Cytidine <=> dADP + CMP (R01548). Catalysed by uridine kinase: udk.
  CMP <=> Cytidine. dGTP + Cytidine <=> dGDP + CMP (R02091). Catalysed by uridine kinase: udk.
  CMP <=> Cytidine. dCTP + Cytidine <=> dCDP + CMP (R02371). Catalysed by uridine kinase: udk.
  CMP <=> Cytidine. dUTP + Cytidine <=> dUDP + CMP (R02372). Catalysed by uridine kinase: udk.
  CDP <=> CMP. ATP + CMP <=> ADP + CDP (R00512, EC 2.7.4.25). Catalysed by CMP/dCMP kinase: cmk (KPK_3622).
  dCTP <=> dCMP. dCTP + H2O <=> dCMP + Diphosphate (R01668, EC 3.6.1.65). Catalysed by (d)CTP diphosphatase: nudG.
  dCTP <=> dUTP. dCTP + H2O <=> dUTP + Ammonia (R02325, EC 3.5.4.13). Catalysed by dCTP deaminase: dcd (KPK_1648).
  dUDP <=> dUMP. ATP + dUMP <=> ADP + dUDP (R02098, EC 2.7.4.9). Catalysed by dTMP kinase: tmk.
  dUTP <=> UTP. UTP + Formate <=> dUTP + CO2 + H2O (R11635, EC 1.1.98.6). Catalysed by ribonucleoside-triphosphate reductase (formate): nrdD.
  CTP <=> dCTP. CTP + Formate <=> dCTP + CO2 + H2O (R11636, EC 1.1.98.6). Catalysed by ribonucleoside-triphosphate reductase (formate): nrdD.
  Glutaconyl-1-CoA <=> Crotonoyl-CoA. Glutaconyl-1-CoA <=> Crotonoyl-CoA + CO2 (R03028, EC 1.3.8.6, 7.2.4.5). Catalysed by carboxybiotin decarboxylase: oadB_2, oadB_1.
  Cadaverine <=> 5-Aminopentanal. Cadaverine + H2O + Oxygen <=> 5-Aminopentanal + Ammonia + Hydrogen peroxide (R06740, EC 1.4.3.21). Catalysed by primary-amine oxidase: tynA (KPK_3002).
  L-Serine <=> D-Serine (R00589, EC 5.1.1.10). Catalysed by amino-acid racemase: KPK_0861.
  D-Serine <=> Pyruvate. D-Serine <=> Pyruvate + Ammonia (R00221, EC 4.3.1.18). Catalysed by D-serine dehydratase: dsdA (KPK_0019).
  L-Serine <=> Dehydroalanine. L-Serine <=> Dehydroalanine + H2O (R00590, EC 4.3.1.17). Catalysed by L-serine dehydratase: sdaB, sdaA.
  L-Serine <=> L-Cysteine. L-Serine + Hydrogen sulfide <=> L-Cysteine + H2O (R00891, EC 4.2.1.22). Catalysed by cystathionine beta-synthase: KPK_0709.
  L-Serine <=> 5,10-Methylenetetrahydromethanopterin. L-Serine + 5,6,7,8-Tetrahydromethanopterin <=> 5,10-Methylenetetrahydromethanopterin + Glycine + H2O (R09099, EC 2.1.2.1). Catalysed by glycine hydroxymethyltransferase: glyA.
  D-Glycerate <=> 2-Hydroxy-3-oxopropanoate. D-Glycerate + NAD+ <=> 2-Hydroxy-3-oxopropanoate + NADH + H+ (R01745, EC 1.1.1.60). Catalysed by 2-hydroxy-3-oxopropionate reductase: garR (KPK_0573).
  D-Glycerate <=> 2-Hydroxy-3-oxopropanoate. D-Glycerate + NADP+ <=> 2-Hydroxy-3-oxopropanoate + NADPH + H+ (R01747, EC 1.1.1.60). Catalysed by 2-hydroxy-3-oxopropionate reductase: garR.
  Chitobiose <=> N-Acetyl-D-glucosamine. Chitobiose + H2O <=> 2 N-Acetyl-D-glucosamine (R00022, EC 3.2.1.52). Catalysed by beta-N-acetylhexosaminidase: nagZ (KPK_3452).
  Uroporphyrinogen I <=> Coproporphyrinogen I. Uroporphyrinogen I <=> Coproporphyrinogen I + 4 CO2 (R04972, EC 4.1.1.37). Catalysed by uroporphyrinogen decarboxylase: hemE.
  Heme <=> Heme O. Heme + H2O + trans,trans-Farnesyl diphosphate <=> Heme O + Diphosphate (R07411, EC 2.5.1.141). Catalysed by heme o synthase: cyoE (KPK_4294).
  Hydroxyproline <=> L-1-Pyrroline-3-hydroxy-5-carboxylate. Hydroxyproline + NAD+ <=> L-1-Pyrroline-3-hydroxy-5-carboxylate + NADH + H+ (R03291, EC 1.5.1.2). Catalysed by pyrroline-5-carboxylate reductase: KPK_1534, proC.
  Hydroxyproline <=> L-1-Pyrroline-3-hydroxy-5-carboxylate. Hydroxyproline + NADP+ <=> L-1-Pyrroline-3-hydroxy-5-carboxylate + NADPH + H+ (R03293, EC 1.5.1.2). Catalysed by pyrroline-5-carboxylate reductase: KPK_1534, proC.
  alpha-D-Ribose 1-phosphate <=> D-Ribose 5-phosphate (R01057, EC 5.4.2.2, 5.4.2.7). Catalysed by phosphoglucomutase: pgm; phosphopentomutase: deoB (KPK_4775).
  UMP <=> UTP. UTP + H2O <=> UMP + Diphosphate (R00662, EC 3.6.1.9, 3.6.1.-). Catalysed by nucleoside triphosphate diphosphatase: KPK_0997; nucleoside triphosphate pyrophosphatase: maf_2; UTP pyrophosphatase: KPK_0597.
  UMP <=> Uridine. UMP + H2O <=> Uridine + Orthophosphate (R00963, EC 3.1.3.5, 3.1.3.-). Catalysed by 5'-nucleotidase: nagD; 5'/3'-nucleotidase: surE; pyrimidine 5'-nucleotidase: yjjG; 5'-nucleotidase / UDP-sugar diphosphatase: ushA.
  UMP <=> Uracil. UMP + Diphosphate <=> Uracil + 5-Phospho-alpha-D-ribose 1-diphosphate (R00966, EC 2.4.2.9). Catalysed by uracil phosphoribosyltransferase: upp (KPK_1314).
  UMP <=> Uridine. UTP + Uridine <=> UDP + UMP (R00967). Catalysed by uridine kinase: udk.
  UMP <=> Uridine. GTP + Uridine <=> GDP + UMP (R00968, EC 2.7.1.48). Catalysed by uridine kinase: udk.
  UMP <=> Uridine. ITP + Uridine <=> IDP + UMP (R00970). Catalysed by uridine kinase: udk.

This pathway is Metabolic pathways - Klebsiella variicola 342.
KEGG pathway kpe01100
